D-Arginine and D-ornithine metabolism in Staphylococcus aureus subsp. aureus VC40
Subsystem of Path2Models BMID000000140987, a genome-scale metabolic model of Staphylococcus aureus subsp. aureus VC40. It holds 3 reactions and 1 gene.
The model assigns no subsystems; reactions are grouped by the KEGG pathway of their KEGG reaction, so a group may be only a fragment of its pathway. Arrows are two-way because the pipeline did not curate directions.

reaction | equation | compartment | EC | gene rule | PMID
D-Arginine:2-oxoglutarate aminotransferase | D-argininium(1+) + a 2-oxocarboxylate <-> 5-guanidino-2-oxopentanoate + a D-amino acid | intracellular | 2.6.1.21 | SAVC_07960 | -
D-Ornithine:2-oxoglutarate aminotransferase | D-ornithinium(1+) + a 2-oxocarboxylate <-> 5-amino-2-oxopentanoic acid zwitterion + a D-amino acid | intracellular | 2.6.1.21 | SAVC_07960 | -
D-Ornithine:oxygen oxidoreductase (deaminating) | NH4(+) + 5-amino-2-oxopentanoic acid zwitterion + hydrogen peroxide <-> D-ornithinium(1+) + H2O + dioxygen | intracellular | 1.4.3.3 | SAVC_07960 | -